Pyrimidine metabolism in an organism or community that the file does not name
Subsystem of HOT1A3_ProkkaAnnotation_nogap_model_SEED_model (wosnat/HOT1A3-model), a genome-scale metabolic model of an organism or community that the file does not name. It holds 64 reactions and 29 genes.
The model file names no subsystems; reactions are grouped by the subsystem or pathway that their identifiers have in BiGG, VMH, KEGG or MetaCyc, so a group may be only a fragment of its pathway.

1. ATP:CMP phosphotransferase (rxn00364_c0), EC 2.7.4.14, 2.7.4.25
   ATP + CMP + H+ <-> ADP + CDP  (cytosol_0)
   Genes: ACZ81_RS10675

2. 2'-Deoxycytidine diphosphate:oxidized-thioredoxin 2'-oxidoreductase (rxn06076_c0), EC 1.17.4.1
   CDP + trdrd -> H2O + dCDP + trdox  (cytosol_0)
   Genes: ACZ81_RS10700 or ACZ81_RS10705

3. ATP dCDP phosphotransferase (rxn01673_c0), EC 2.7.4.6
   ATP + dCDP <-> ADP + dCTP  (cytosol_0)
   Genes: ACZ81_RS13495

4. dCTP:cytidine 5'-phosphotransferase (rxn01705_c0), EC 2.7.1.48
   dCTP + Cytidine <-> CMP + H+ + dCDP  (cytosol_0)
   Genes: ACZ81_RS16760

5. ATP dCMP phosphotransferase (rxn01219_c0), EC 2.7.4.14, 2.7.4.25
   ATP + H+ + dCMP <-> ADP + dCDP  (cytosol_0)
   Genes: ACZ81_RS10675

6. dCTP:uridine 5'-phosphotransferase (rxn01674_c0), EC 2.7.1.48
   Uridine + dCTP <-> H+ + UMP + dCDP  (cytosol_0)
   Genes: ACZ81_RS16760

7. dATP:uridine 5'-phosphotransferase (rxn01129_c0), EC 2.7.1.48
   dATP + Uridine <-> H+ + UMP + dADP  (cytosol_0)
   Genes: ACZ81_RS16760

8. Uridine 5'-monophosphate phosphohydrolase (rxn00708_c0), EC 3.1.3.5
   H2O + UMP -> Phosphate + Uridine  (cytosol_0)
   Genes: ACZ81_RS19360

9. dTTP:uridine 5'-phosphotransferase (rxn01516_c0), EC 2.7.1.48
   Uridine + TTP -> H+ + UMP + dTDP  (cytosol_0)
   Genes: ACZ81_RS16760

10. dGTP:uridine 5'-phosphotransferase (rxn01370_c0), EC 2.7.1.48
   dGTP + Uridine <-> H+ + UMP + dGDP  (cytosol_0)
   Genes: ACZ81_RS16760

11. ATP UMP phosphotransferase (rxn00119_c0), EC 2.7.4.14, 2.7.4.22, 2.7.4.4
   ATP + H+ + UMP <-> ADP + UDP  (cytosol_0)
   Genes: ACZ81_RS04840

12. dUTP:uridine 5'-phosphotransferase (rxn01679_c0), EC 2.7.1.48
   Uridine + dUTP <-> H+ + UMP + dUDP  (cytosol_0)
   Genes: ACZ81_RS16760

13. ITP:uridine 5'-phosphotransferase (rxn00715_c0), EC 2.7.1.48
   ITP + Uridine <-> H+ + IDP + UMP  (cytosol_0)
   Genes: ACZ81_RS16760

14. ITP:cytidine 5'-phosphotransferase (rxn00707_c0), EC 2.7.1.48
   ITP + Cytidine <-> CMP + H+ + IDP  (cytosol_0)
   Genes: ACZ81_RS16760

15. dUTP:cytidine 5'-phosphotransferase (rxn01706_c0), EC 2.7.1.48
   dUTP + Cytidine <-> CMP + H+ + dUDP  (cytosol_0)
   Genes: ACZ81_RS16760

16. ATP dUDP phosphotransferase (rxn01678_c0), EC 2.7.4.6
   ATP + dUDP <-> ADP + dUTP  (cytosol_0)
   Genes: ACZ81_RS13495

17. ATP dUMP phosphotransferase (rxn01517_c0), EC 2.7.4.4, 2.7.4.9
   ATP + H+ + dUMP <-> ADP + dUDP  (cytosol_0)
   Genes: ACZ81_RS08590

18. dGTP:cytidine 5'-phosphotransferase (rxn01510_c0), EC 2.7.1.48
   dGTP + Cytidine <-> CMP + H+ + dGDP  (cytosol_0)
   Genes: ACZ81_RS16760

19. ATP dTDP phosphotransferase (rxn01512_c0), EC 2.7.4.6
   ATP + dTDP <-> ADP + TTP  (cytosol_0)
   Genes: ACZ81_RS13495

20. dTTP:cytidine 5'-phosphotransferase (rxn01515_c0), EC 2.7.1.48
   TTP + Cytidine -> CMP + H+ + dTDP  (cytosol_0)
   Genes: ACZ81_RS16760

21. ATP:dTMP phosphotransferase (rxn01513_c0), EC 2.7.4.12, 2.7.4.13, 2.7.4.9
   ATP + H+ + dTMP <-> ADP + dTDP  (cytosol_0)
   Genes: ACZ81_RS08590

22. UTP:uridine 5'-phosphotransferase (rxn00712_c0), EC 2.7.1.48
   UTP + Uridine -> UDP + H+ + UMP  (cytosol_0)
   Genes: ACZ81_RS16760

23. Uridine ribohydrolase (rxn00797_c0), EC 3.2.2.3, 3.2.2.8
   H2O + Uridine <-> Uracil + D-Ribose  (cytosol_0)
   Genes: ACZ81_RS14570

24. UMP diphosphate phospho alpha D ribosyltransferase (rxn00711_c0), EC 2.4.2.9
   Uracil + PRPP -> PPi + H+ + UMP  (cytosol_0)
   Genes: ACZ81_RS13980

25. deoxyuridine:orthophosphate 2-deoxy-D-ribosyltransferase (rxn01799_c0), EC 2.4.2.1, 2.4.2.23, 2.4.2.3
   Phosphate + Deoxyuridine <-> Uracil + deoxyribose-1-phosphate  (cytosol_0)
   Genes: ACZ81_RS05325

26. uracil FMNH2 oxygen oxidoreductase uracil hydroxylating ring opening (rxn16776_c0), EC 1.14.99.46
   O2 + Uracil + FMNH2 -> FMN + (2Z)-3-(carbamoylamino)prop-2-eneperoxoic acid  (cytosol_0)
   Genes: ACZ81_RS16610

27. (Z)-3-ureidoacrylate-peracid amidohydrolase (rxn16794_c0), EC 3.5.1.-, 3.5.1.110
   H2O + (2Z)-3-(carbamoylamino)prop-2-eneperoxoic acid <-> H+ + Carbamate + (2Z)-3-aminoprop-2-eneperoxoic acid  (cytosol_0)
   Genes: ACZ81_RS16605

28. Ureidoacrylate amidohydrolase (rxn16826_c0), EC 3.5.1.110
   H2O + (2Z)-3-(carbamoylamino)prop-2-enoate <-> H+ + Carbamate + (2Z)-3-aminoprop-2-enoate  (cytosol_0)
   Genes: ACZ81_RS16605

29. Cytidine ribohydrolase (rxn01541_c0), EC 3.2.2.3, 3.2.2.8
   H2O + Cytidine <-> D-Ribose + Cytosine  (cytosol_0)
   Genes: ACZ81_RS14570

30. GTP:uridine 5'-phosphotransferase (rxn00713_c0), EC 2.7.1.48
   GTP + Uridine -> GDP + H+ + UMP  (cytosol_0)
   Genes: ACZ81_RS16760

31. ATP:uridine 5'-phosphotransferase (rxn00709_c0), EC 2.7.1.48
   ATP + Uridine -> ADP + H+ + UMP  (cytosol_0)
   Genes: ACZ81_RS16760

32. dATP:cytidine 5'-phosphotransferase (rxn01128_c0), EC 2.7.1.48
   dATP + Cytidine <-> CMP + H+ + dADP  (cytosol_0)
   Genes: ACZ81_RS16760

33. dCTP aminohydrolase (rxn01672_c0), EC 3.5.4.13
   H2O + H+ + dCTP -> NH3 + dUTP  (cytosol_0)
   Genes: ACZ81_RS12115

34. dCTP nucleotidohydrolase (rxn01222_c0), EC 3.6.1.12, 3.6.1.65, 3.6.1.9
   H2O + dCTP -> PPi + 2 H+ + dCMP  (cytosol_0)
   Genes: ACZ81_RS01140

35. 2'-Deoxycytidine 5'-monophosphate phosphohydrolase (rxn01218_c0), EC 3.1.3.-, 3.1.3.5
   H2O + dCMP -> Phosphate + Deoxycytidine  (cytosol_0)
   Genes: ACZ81_RS19360

36. Deoxycytidine aminohydrolase (rxn01800_c0), EC 3.5.4.14, 3.5.4.5
   H2O + H+ + Deoxycytidine -> NH3 + Deoxyuridine  (cytosol_0)
   Genes: ACZ81_RS09645

37. ATP:deoxyuridine 5'-phosphotransferase (rxn01518_c0), EC 2.7.1.21
   ATP + Deoxyuridine -> ADP + H+ + dUMP  (cytosol_0)
   Genes: ACZ81_RS13960

38. 2 Deoxyuridine 5 monophosphate phosphohydrolase (rxn01521_c0), EC 3.1.3.5
   H2O + dUMP -> Phosphate + Deoxyuridine  (cytosol_0)
   Genes: ACZ81_RS19360

39. 5,10-Methylenetetrahydrofolate:dUMP C-methyltransferase (rxn01520_c0), EC 2.1.1.45
   5-10-Methylenetetrahydrofolate + dUMP -> dTMP + Dihydrofolate  (cytosol_0)
   Genes: ACZ81_RS02825

40. Thymidylate 5'-phosphohydrolase (rxn01145_c0), EC 3.1.3.35, 3.1.3.5
   H2O + dTMP -> Phosphate + Thymidine  (cytosol_0)
   Genes: ACZ81_RS19360

41. ATP:thymidine 5'-phosphotransferase (rxn01143_c0), EC 2.7.1.21
   ATP + Thymidine -> ADP + H+ + dTMP  (cytosol_0)
   Genes: ACZ81_RS13960

42. NADPH oxidized thioredoxin oxidoreductase (rxn05289_c0), EC 1.6.4.5, 1.8.1.9
   NADPH + H+ + trdox <-> NADP + trdrd  (cytosol_0)
   Genes: ACZ81_RS09235

43. 2 Deoxyuridine 5 diphosphate oxidized thioredoxin 2 oxidoreductase (rxn06075_c0), EC 1.17.4.1
   UDP + trdrd -> H2O + dUDP + trdox  (cytosol_0)
   Genes: ACZ81_RS10705 or ACZ81_RS10700

44. ATP CDP phosphotransferase (rxn00409_c0), EC 2.7.4.6
   ATP + CDP <-> ADP + CTP  (cytosol_0)
   Genes: ACZ81_RS13495

45. CTP aminohydrolase (rxn00407_c0), EC 3.5.4.13
   H2O + CTP + H+ -> NH3 + UTP  (cytosol_0)
   Genes: ACZ81_RS12115

46. Uridine triphosphate pyrophosphohydrolase (rxn00463_c0), EC 3.6.1.19, 3.6.1.8
   H2O + UTP -> PPi + 2 H+ + UMP  (cytosol_0)
   Genes: ACZ81_RS03565

47. UTP L glutamine amido ligase ADP forming (rxn00412_c0), EC 6.3.4.2
   H2O + ATP + L-Glutamine + UTP -> ADP + Phosphate + L-Glutamate + CTP + 2 H+  (cytosol_0)
   Genes: ACZ81_RS04580

48. CTP diphosphohydrolase diphosphate forming (rxn00367_c0), EC 3.6.1.-, 3.6.1.65, 3.6.1.8
   H2O + CTP -> PPi + CMP + 2 H+  (cytosol_0)
   Genes: ACZ81_RS03565

49. UTP:ammonia ligase(ADP-forming) (rxn00410_c0), EC 6.3.4.2
   ATP + NH3 + UTP -> ADP + Phosphate + CTP + 2 H+  (cytosol_0)
   Genes: ACZ81_RS04580

50. UTP:cytidine 5'-phosphotransferase (rxn00368_c0), EC 2.7.1.48
   UTP + Cytidine -> UDP + CMP + H+  (cytosol_0)
   Genes: ACZ81_RS16760

51. ATP UDP phosphotransferase (rxn00117_c0), EC 2.7.4.6
   ATP + UDP <-> ADP + UTP  (cytosol_0)
   Genes: ACZ81_RS13495

52. ATP 2 deoxy 5 hydroxymethylcytidine 5 diphosphate phosphotransferase (rxn00107_c0), EC 2.7.4.6
   ATP + 2'-Deoxy-5-hydroxymethylcytidine-5'-diphosphate -> ADP + 2'-Deoxy-5-hydroxymethylcytidine-5'-triphosphate  (cytosol_0)
   Genes: ACZ81_RS13495

53. UDP glucose glucophosphohydrolase (rxn00212_c0), EC 3.6.1.45, 3.6.1.8, 3.6.1.9
   H2O + UDP-glucose -> 2 H+ + Glucose-1-phosphate + UMP  (cytosol_0)
   Genes: ACZ81_RS01140 or ACZ81_RS03565

54. (S)-Dihydroorotate amidohydrolase (rxn01465_c0), EC 3.5.2.3
   H2O + S-Dihydroorotate <-> H+ + N-Carbamoyl-L-aspartate  (cytosol_0)
   Genes: ACZ81_RS18105

55. Cytidine-5'-monophosphate phosphohydrolase (rxn00363_c0), EC 3.1.3.5, 3.1.3.91
   H2O + CMP -> Phosphate + Cytidine  (cytosol_0)
   Genes: ACZ81_RS19360

56. GTP:cytidine 5'-phosphotransferase (rxn00369_c0), EC 2.7.1.-, 2.7.1.48
   GTP + Cytidine -> GDP + CMP + H+  (cytosol_0)
   Genes: ACZ81_RS16760

57. ATP:cytidine 5'-phosphotransferase (rxn00365_c0), EC 2.7.1.-, 2.7.1.213, 2.7.1.48
   ATP + Cytidine -> ADP + CMP + H+  (cytosol_0)
   Genes: ACZ81_RS16760

58. Cytidine aminohydrolase (rxn01368_c0), EC 3.5.4.5
   H2O + H+ + Cytidine -> NH3 + Uridine  (cytosol_0)
   Genes: ACZ81_RS09645

59. (S)-dihydroorotate:quinone oxidoreductase (rxn14299_c0), EC 1.3.5.2
   S-Dihydroorotate + Chinone <-> Orotate + Quinol  (cytosol_0)
   Genes: ACZ81_RS10255

60. Orotidine 5 phosphate diphosphate phospho alpha D ribosyl transferase (rxn01362_c0), EC 2.4.2.10
   PRPP + Orotate -> PPi + H+ + Orotidylic acid  (cytosol_0)
   Genes: ACZ81_RS19750

61. orotidine 5 phosphate carboxy lyase UMP forming (rxn00710_c0), EC 4.1.1.23
   H+ + Orotidylic acid -> CO2 + UMP  (cytosol_0)
   Genes: ACZ81_RS10640

62. hydrogen carbonate L glutamine amido ligase ADP forming carbamate phosphorylating (rxn00414_c0), EC 6.3.5.5
   H2O + 2 ATP + L-Glutamine + H2CO3 -> 2 ADP + Phosphate + L-Glutamate + 2 H+ + Carbamoylphosphate  (cytosol_0)
   Genes: ACZ81_RS07090 or ACZ81_RS07085

63. Carbamoyl-phosphate:L-aspartate carbamoyltransferase (rxn01018_c0), EC 2.1.3.2
   L-Aspartate + Carbamoylphosphate -> Phosphate + H+ + N-Carbamoyl-L-aspartate  (cytosol_0)
   Genes: ACZ81_RS01845

64. 3 hydroxypropionate NADP plus oxidoreductase (rxn16149_c0), EC 1.1.1.-, 1.1.1.298
   NADP + Hydracrylic acid <-> NADPH + H+ + 3-Oxopropanoate  (cytosol_0)
   Genes: ACZ81_RS16590

Genes: ACZ81_RS10675, ACZ81_RS13495, ACZ81_RS16760, ACZ81_RS19360, ACZ81_RS10640, ACZ81_RS01140, ACZ81_RS03565, ACZ81_RS19750, ACZ81_RS18105, ACZ81_RS13960, ACZ81_RS13980, ACZ81_RS14570, ACZ81_RS04580, ACZ81_RS01845, ACZ81_RS10255, ACZ81_RS12115, ACZ81_RS07090, ACZ81_RS07085, ACZ81_RS08590, ACZ81_RS09645, ACZ81_RS10700, ACZ81_RS10705, ACZ81_RS04840, ACZ81_RS05325, ACZ81_RS09235, ACZ81_RS02825, ACZ81_RS16590, ACZ81_RS16605, ACZ81_RS16610